One subsystem of MegaModel for ASV00120 from 4 GCFs (ModelSEED/ProjectNotebooks), a genome-scale metabolic model of an organism or community that the file does not name: 52 reactions and 54 genes.
The model file names no subsystems; reactions are grouped by the subsystem or pathway that their identifiers have in BiGG, VMH, KEGG or MetaCyc, so a group may be only a fragment of its pathway.

1. acyl-carrier protein synthase, EC 2.7.8.7
   apoprotein + Coenzyme A => adenosine 3,5-bismonophosphate(4-) + acyl carrier protein + proton  (cytosol)

2. adenosylcobyric acid synthase (glutamine-hydrolysing), EC 6.3.5.10
   Adenosyl cobyrinate diamide + 4 L-glutamine + 4 ATP + 4 Water => adenosyl-cobyric acid + 4 ADP + 4 L-glutamate + 4 proton + 4 hydrogenphosphate  (cytosol)
   Genes: HMPREF1025_RS01790

3. dihydrofolate synthase, EC 6.3.2.12
   Dihydropteroate + ATP + L-glutamate => ADP + 7,8-Dihydrofolate + proton + hydrogenphosphate  (cytosol)
   Genes: (HMPREF1025_RS01675 or HMPREF1025_RS05140) and (HMPREF1025_RS01675 or HMPREF1025_RS05140)

4. Dihydrofolate Reductase, EC 1.5.1.3
   7,8-Dihydrofolate + proton + Nicotinamide adenine dinucleotide phosphate - reduced <=> Nicotinamide adenine dinucleotide phosphate + 5,6,7,8-Tetrahydrofolate  (cytosol)
   Genes: HMPREF1025_RS04200 or HMPREF1025_RS14355

5. Glutamyl-tRNA synthetase, EC 6.1.1.17
   tRNA (Glu) + ATP + L-glutamate => L-Glutamyl-tRNA(Glu) + AMP + Diphosphate  (cytosol)
   Genes: HMPREF1025_RS08935

6. O-Phospho-4-hydroxy-L-threonine:2-oxoglutarate aminotransferase, EC 2.6.1.52
   2-Oxo-3-hydroxy-4-phosphobutanoate + L-glutamate <=> 2-Oxoglutarate + O-Phospho-4-hydroxy-L-threonine  (cytosol)
   Genes: HMPREF1025_RS09380

7. 4-Hydroxy-L-threonine synthase, EC 4.2.3.1
   O-Phospho-4-hydroxy-L-threonine + Water => 4-Hydroxy-L-threonine + hydrogenphosphate  (cytosol)
   Genes: HMPREF1025_RS13740

8. 5-amino-6-(5-phosphoribosylamino)uracil reductase, EC 1.1.1.193
   5-Amino-6-(5-phosphoribosylamino)uracil + proton + Nicotinamide adenine dinucleotide phosphate - reduced => 5-Amino-6-(5-phosphoribitylamino)uracil + Nicotinamide adenine dinucleotide phosphate  (cytosol)
   Genes: HMPREF1025_RS04300

9. Aspartate 1-Decarboxylase, EC 4.1.1.11, 4.1.1.15
   L-aspartate + proton => beta-alanine + Carbon dioxide  (cytosol)
   Genes: HMPREF1025_RS05265

10. pantothenate synthase, EC 6.3.2.1
   beta-alanine + ATP + (R)-Pantoate => (R)-Pantothenate + AMP + proton + Diphosphate  (cytosol)
   Genes: HMPREF1025_RS05270

11. Pantothenate Kinase, EC 2.7.1.33
   ATP + (R)-Pantothenate => D-4-Phosphopantothenate + ADP + proton  (cytosol)
   Genes: HMPREF1025_RS07930 or HMPREF1025_RS11375

12. L-aspartate oxidase, EC 1.4.3.16
   O2 + L-aspartate => Hydrogen peroxide + Iminoaspartate + proton  (cytosol)
   Genes: HMPREF1025_RS11975

13. quinolinate synthase, EC 4.1.99.-
   Dihydroxyacetone phosphate + Iminoaspartate => quinolinate(2-) + 2 Water + hydrogenphosphate  (cytosol)
   Genes: HMPREF1025_RS11980

14. Cobinamide adenyltransferase, EC 2.5.1.17
   Cobinamide + ATP + proton <=> Adenosyl cobinamide + triphosphate(5-)  (cytosol)
   Genes: HMPREF1025_RS01875

15. Adenosyl cobinamide kinase, EC 2.7.1.156
   Adenosyl cobinamide + ATP => Adenosyl cobinamide phosphate + ADP + proton  (cytosol)
   Genes: HMPREF1025_RS01735

16. Adenosyl cobinamide phosphate guanyltransferase, EC 2.7.1.156
   Adenosyl cobinamide phosphate + GTP + proton => Adenosine-GDP-cobinamide + Diphosphate  (cytosol)
   Genes: HMPREF1025_RS01735

17. Adenosylcobalamin 5-phosphate synthase, EC 3.1.3.73
   N1-(alpha-D-ribosyl)-5,6-dimethylbenzimidazole + Adenosine-GDP-cobinamide => Adenosylcobalamin + GMP + proton  (cytosol)
   Genes: HMPREF1025_RS01810

18. precorrin-3B C17-methyltransferase, EC 2.1.1.131
   cobalt-precorrin 3 + S-Adenosyl-L-methionine => cobalt-precorrin 4 + S-Adenosyl-L-homocysteine  (cytosol)
   Genes: HMPREF1025_RS01825

19. Coproporphyrinogen Oxidase (O2 Required), EC 1.3.3.3
   Coproporphyrinogen III + 2 proton + O2 => Protoporphyrinogen IX + 2 Carbon dioxide + 2 Water  (cytosol)
   Genes: HMPREF1025_RS01285

20. 3,4-Dihydroxy-2-butanone-4-phosphate synthase, EC 4.1.99.12
   D-ribulose 5-phosphate(2-) => 3,4-dihydroxy-2-butanone 4-phosphate + Formate + proton  (cytosol)
   Genes: HMPREF1025_RS04290 and HMPREF1025_RS04290

21. riboflavin synthase, EC 2.5.1.9
   4-(1-D-Ribitylamino)-5-aminouracil + 3,4-dihydroxy-2-butanone 4-phosphate => 6,7-Dimethyl-8-(1-D-ribityl)lumazine + 2 Water + hydrogenphosphate  (cytosol)
   Genes: HMPREF1025_RS04285

22. riboflavin synthase, EC 2.5.1.9
   2 6,7-Dimethyl-8-(1-D-ribityl)lumazine => 4-(1-D-Ribitylamino)-5-aminouracil + Riboflavin  (cytosol)
   Genes: HMPREF1025_RS04295

23. Riboflavin Kinase, EC 2.7.1.26
   Riboflavin + ATP => ADP + FMN + proton  (cytosol)
   Genes: HMPREF1025_RS10150 and HMPREF1025_RS10150

24. FMN Adenylyltransferase, EC 2.7.7.2
   FMN + ATP + proton => Flavin adenine dinucleotide oxidized + Diphosphate  (cytosol)
   Genes: HMPREF1025_RS10150 and HMPREF1025_RS10150

25. Dephospho Coenzyme A Kinase, EC 2.7.1.24
   Dephospho-CoA + ATP => ADP + Coenzyme A + proton  (cytosol)
   Genes: HMPREF1025_RS09215

26. 1-deoxy-D-xylulose 5-phosphate synthase, EC 4.1.3.37
   Glyceraldehyde 3-phosphate + proton + Pyruvate => Carbon dioxide + 1-deoxy-D-xylulose 5-phosphate  (cytosol)
   Genes: HMPREF1025_RS00235

27. thiazole phosphate synthesis
   ATP + L-cysteine + 1-deoxy-D-xylulose 5-phosphate + L-tyrosine => 4-Hydroxy-benzyl alcohol + 4-Methyl-5-(2-phosphoethyl)-thiazole + L-alanine + AMP + Carbon dioxide + Water + proton + Diphosphate  (cytosol)
   Genes: unknown genes and (HMPREF1025_RS04580 or HMPREF1025_RS04080 or HMPREF1025_RS09110) and unknown genes

28. Erythrose 4-phosphate dehydrogenase, EC 1.2.1.72
   D-Erythrose 4-phosphate + Water + Nicotinamide adenine dinucleotide <=> 4-Phospho-D-erythronate + 2 proton + Nicotinamide adenine dinucleotide - reduced  (cytosol)
   Genes: HMPREF1025_RS09130

29. GTP Cyclohydrolase I, EC 3.5.4.16
   GTP + Water => 7,8-dihydroneopterin 3-triphosphate(4-) + Formate + proton  (cytosol)
   Genes: HMPREF1025_RS01670

30. GTP diphosphokinase, EC 2.7.6.5
   ATP + GTP => Guanosine 3-diphosphate 5-triphosphate + AMP + proton  (cytosol)
   Genes: HMPREF1025_RS14405 or HMPREF1025_RS05550 or HMPREF1025_RS02290 or HMPREF1025_RS05435

31. Hydroxymethylbilane Synthase, EC 2.5.1.61, 4.3.1.8
   4 Porphobilinogen + Water => Hydroxymethylbilane + 4 Ammonium  (cytosol)
   Genes: HMPREF1025_RS01785

32. Uroporphyrinogen-Iii Synthase, EC 4.2.1.75
   Hydroxymethylbilane => Uroporphyrinogen III + Water  (cytosol)
   Genes: HMPREF1025_RS01780

33. 2-C-methyl-D-erythritol 4-phosphate cytidylyltransferase, EC 2.7.7.60
   2-C-methyl-D-erythritol 4-phosphate + CTP + proton => 4-(cytidine 5-diphospho)-2-C-methyl-D-erythritol + Diphosphate  (cytosol)
   Genes: HMPREF1025_RS10775

34. 4-(cytidine 5-diphospho)-2-C-methyl-D-erythritol kinase, EC 2.7.1.148
   4-(cytidine 5-diphospho)-2-C-methyl-D-erythritol + ATP => 2-phospho-4-(cytidine 5-diphospho)-2-C-methyl-D-erythritol + ADP + proton  (cytosol)
   Genes: HMPREF1025_RS11125

35. 2-C-methyl-D-erythritol 2,4-cyclodiphosphate synthase, EC 4.6.1.12
   2-phospho-4-(cytidine 5-diphospho)-2-C-methyl-D-erythritol => 2-C-methyl-D-erythritol 2,4-cyclodiphosphate + CMP  (cytosol)
   Genes: HMPREF1025_RS00615

36. 2C-methyl-D-erythritol 2,4 cyclodiphosphate dehydratase, EC 1.17.7.1
   2-C-methyl-D-erythritol 2,4-cyclodiphosphate + Nicotinamide adenine dinucleotide - reduced => 1-hydroxy-2-methyl-2-(E)-butenyl 4-diphosphate + Water + Nicotinamide adenine dinucleotide  (cytosol)
   Genes: HMPREF1025_RS00895

37. 1-hydroxy-2-methyl-2-(E)-butenyl 4-diphosphate reductase (dmpp), EC 1.17.1.2
   1-hydroxy-2-methyl-2-(E)-butenyl 4-diphosphate + proton + Nicotinamide adenine dinucleotide - reduced => Dimethylallyl diphosphate + Water + Nicotinamide adenine dinucleotide  (cytosol)
   Genes: HMPREF1025_RS10615 or HMPREF1025_RS10610

38. Dimethylallyltranstransferase, EC 2.5.1.1
   Dimethylallyl diphosphate + Isopentenyl diphosphate => Geranyl diphosphate + Diphosphate  (cytosol)
   Genes: unknown genes and HMPREF1025_RS00240

39. Geranyltranstransferase, EC 2.5.1.10
   Geranyl diphosphate + Isopentenyl diphosphate => Farnesyl diphosphate + Diphosphate  (cytosol)
   Genes: unknown gene and HMPREF1025_RS00240 and unknown genes

40. Undecaprenyl diphosphate synthase, EC 2.5.1.31
   Farnesyl diphosphate + 8 Isopentenyl diphosphate => 8 Diphosphate + Undecaprenyl diphosphate  (cytosol)
   Genes: HMPREF1025_RS14080

41. Isopentenyl-Diphosphate D-Isomerase, EC 5.3.3.2
   Isopentenyl diphosphate <=> Dimethylallyl diphosphate  (cytosol)
   Genes: HMPREF1025_RS10915

42. 1-hydroxy-2-methyl-2-(E)-butenyl 4-diphosphate reductase (ipdp), EC 1.17.1.2
   1-hydroxy-2-methyl-2-(E)-butenyl 4-diphosphate + proton + Nicotinamide adenine dinucleotide - reduced => Water + Isopentenyl diphosphate + Nicotinamide adenine dinucleotide  (cytosol)
   Genes: HMPREF1025_RS10615 or HMPREF1025_RS10610

43. 3-methyl-2-oxobutanoate hydroxymethyltransferase, EC 2.1.2.11
   3-methyl-2-oxobutanoate + Water + 5,10-Methylenetetrahydrofolate => 2-Dehydropantoate + 5,6,7,8-Tetrahydrofolate  (cytosol)
   Genes: HMPREF1025_RS05275

44. NAD Kinase, EC 2.7.1.23
   ATP + Nicotinamide adenine dinucleotide => ADP + proton + Nicotinamide adenine dinucleotide phosphate  (cytosol)
   Genes: HMPREF1025_RS00225

45. NAD synthase (nh3), EC 6.3.1.5, 6.3.5.1
   Deamino-NAD+ + ATP + Ammonium => AMP + proton + Nicotinamide adenine dinucleotide + Diphosphate  (cytosol)
   Genes: HMPREF1025_RS05060

46. Nicotinate-nucleotide dimethylbenzimidazole phosphoribosyltransferase, EC 2.4.2.21
   5,6-Dimethylbenzimidazole + Nicotinate D-ribonucleotide => N1-(5-Phospho-alpha-D-ribosyl)-5,6-dimethylbenzimidazole + proton + Nicotinate  (cytosol)
   Genes: HMPREF1025_RS01815

47. alpha-ribazole 5-phosphate phosphatase, EC 3.1.3.-
   N1-(5-Phospho-alpha-D-ribosyl)-5,6-dimethylbenzimidazole + Water => hydrogenphosphate + N1-(alpha-D-ribosyl)-5,6-dimethylbenzimidazole  (cytosol)
   Genes: HMPREF1025_RS01805

48. Phosphopantothenoylcysteine Decarboxylase, EC 4.1.1.36
   N-((R)-4-Phosphopantothenoyl)-L-cysteine + proton => Pantetheine 4-phosphate + Carbon dioxide  (cytosol)
   Genes: HMPREF1025_RS07940 and HMPREF1025_RS07940

49. Pyridoxamine Kinase, EC 2.7.1.35
   Pyridoxamine + ATP => Pyridoxamine 5-phosphate + ADP + proton  (cytosol)
   Genes: HMPREF1025_RS11815

50. Pyridoxal Kinase, EC 2.7.1.35
   Pyridoxal + ATP => Pyridoxal 5-phosphate + ADP + proton  (cytosol)
   Genes: HMPREF1025_RS11815

51. Pyridoxine Kinase, EC 2.7.1.35
   Pyridoxine + ATP => Pyridoxine 5-phosphate + ADP + proton  (cytosol)
   Genes: HMPREF1025_RS11815

52. thiamine-phosphate kinase, EC 2.7.4.16
   Thiamin monophosphate + ATP => ADP + Thiamine diphosphate  (cytosol)
   Genes: HMPREF1025_RS06210

Subsystem: Cofactor and Prosthetic Group Biosynthesis